Reactions with no subsystem in Mycobacterium bovis BCG str. Mexico (part 2 of 8)
Subsystem of Path2Models BMID000000140279, a genome-scale metabolic model of Mycobacterium bovis BCG str. Mexico. It holds 946 reactions and 635 genes.

- a cis,cis-delta19,37-3-hydroxy-C56:2-[acp] <-> a trans-delta2-cis,cis-delta19,37-C56:3-[acp] + H2O in the intracellular. MNXR24528_i, no gene assigned.
- H(+) + a quinone + NADPH <-> a quinol + NADP(+) in the intracellular. NADPH:quinone oxidoreductase (EC 1.6.5.10, 1.6.5.2), encoded by MetaCyc_GJXR_158_MONOMER or MetaCyc_GJXR_1509_MONOMER or MetaCyc_GJXR_3203_MONOMER.
- a quinone + (S)-malate <-> a quinol + oxaloacetate in the intracellular. MNXR37177_i (EC 1.1.5.4), encoded by MetaCyc_GJXR_1289_MONOMER or MetaCyc_GJXR_2904_MONOMER.
- citrate <-> acetate + oxaloacetate in the intracellular. citrate oxaloacetate-lyase (forming acetate from the pro-S carboxymethyl group of citrate) (EC 4.1.3.6), encoded by BCGMEX_2510c or BCGMEX_3097c or BCGMEX_0912c or BCGMEX_0919 or BCGMEX_1164.
- H(+) + thioredoxin + trioxidosulfanidosulfate(1-) + O-acetyl-L-serine zwitterion <-> thioredoxin disulfide + acetate + L-cysteine zwitterion + HSO(3)(-) in the intracellular. O3-acetyl-L-serine:thiosulfate 2-amino-2-carboxyethyltransferase (reducing, L-cysteine-forming) (EC 2.5.1.47, 2.5.1.49, 4.2.99.8), encoded by BCGMEX_0871 or BCGMEX_1370 or BCGMEX_2345 or BCGMEX_3743 or BCGMEX_3408.
- 2 H(+) + acetate + L-selenocysteine zwitterion <-> H(+) + O-acetyl-L-serine zwitterion + hydrogen selenide in the intracellular. O3-Acetyl-L-serine acetate-lyase (adding hydrogen sulfide) (EC 2.5.1.47), encoded by MetaCyc_GJXR_884_MONOMER or MetaCyc_GJXR_1391_MONOMER or MetaCyc_GJXR_2373_MONOMER.
- H(+) + NADPH + glutathioselenol(1-) <-> NADP(+) + glutathione + hydrogen selenide in the intracellular. MNXR62703_i, no gene assigned.
- elemental sulfur + glutathione <-> S-sulfanylglutathionate(1-) in the intracellular. MNXR24790_i, no gene assigned.
- 6 H(+) + 4 Fe(2+) + glutathione + HSO(3)(-) <-> H(+) + 4 Fe(3+) + 3 H2O + S-sulfanylglutathionate(1-) in the intracellular. MNXR24786_i, no gene assigned.
- 2 H(+) + 2 S-sulfanylglutathionate(1-) <-> bisorganyltrisulfane + hydrogen sulfide in the intracellular. MNXR37333_i, no gene assigned.
- H(+) + thioredoxin disulfide + HSO(3)(-) + hydrogen sulfide <-> thioredoxin + trioxidosulfanidosulfate(1-) in the intracellular. MNXR63944_i (EC 2.8.1.-), encoded by MetaCyc_GJXR_847_MONOMER or MetaCyc_GJXR_2323_MONOMER or MetaCyc_GJXR_3181_MONOMER or MetaCyc_GJXR_3353_MONOMER.
- thioredoxin + ribonucleoside diphosphate <-> thioredoxin disulfide + H2O + 2'-deoxyribonucleoside diphosphate in the intracellular. 2'-Deoxyribonucleoside diphosphate:oxidized-thioredoxin 2'-oxidoreductase (EC 1.17.4.1), encoded by MetaCyc_GJXR_242_MONOMER or MetaCyc_GJXR_591_MONOMER or MetaCyc_GJXR_3109_MONOMER or MetaCyc_GJXR_3112_MONOMER.
- thioredoxin + alkyl hydroperoxide <-> thioredoxin disulfide + H2O + a primary alcohol in the intracellular. MNXR63926_i (EC 1.11.1.15), encoded by MetaCyc_GJXR_1976_MONOMER or MetaCyc_GJXR_2270_MONOMER.
- H(+) + fatty acid anion + a primary alcohol <-> carboxylic ester + H2O in the intracellular. Carboxylic-ester hydrolase (EC 3.1.1.1), encoded by MetaCyc_GJXR_2072_MONOMER or MetaCyc_GJXR_2525_MONOMER.
- H2O + NAD(+) + a primary alcohol <-> H(+) + NADH(2-) + alkyl hydroperoxide in the intracellular. MNXR62107_i (EC 1.8.1.-), encoded by MetaCyc_GJXR_2466_MONOMER.
- [protein]-disulfide + H2O + a primary alcohol <-> alkyl hydroperoxide + 2 peptidyl-cysteine in the intracellular. MNXR61450_i (EC 1.11.1.15), encoded by MetaCyc_GJXR_2270_MONOMER.
- A + alkyl hydroperoxide <-> 2 a primary alcohol in the intracellular. MNXR57437_i (EC 1.11.2.3), encoded by MetaCyc_GJXR_574_MONOMER or MetaCyc_GJXR_1173_MONOMER or MetaCyc_GJXR_3241_MONOMER or MetaCyc_GJXR_3579_MONOMER.
- H(+) + aldehyde + NADPH <-> NADP(+) + a primary alcohol in the intracellular. primary_alcohol:NADP+ oxidoreductase (EC 1.1.1.2, 1.1.1.71), encoded by MetaCyc_GJXR_3106_MONOMER or MetaCyc_GJXR_793_MONOMER or MetaCyc_GJXR_1576_MONOMER or MetaCyc_GJXR_1903_MONOMER.
- halide + a primary alcohol <-> 1-haloalkanes + H2O in the intracellular. MNXR37148_i (EC 3.8.1.5), encoded by MetaCyc_GJXR_1873_MONOMER or MetaCyc_GJXR_2327_MONOMER or MetaCyc_GJXR_2629_MONOMER.
- H2O + glycerol 1-phosphodiester <-> H(+) + sn-glycerol 3-phosphate(2-) + a primary alcohol in the intracellular. Glycerophosphodiester glycerophosphohydrolase (EC 3.1.4.46), encoded by MetaCyc_GJXR_330_MONOMER or MetaCyc_GJXR_3956_MONOMER.
- a primary alcohol + phosphate <-> phosphate monoester (0) + H2O in the intracellular. phosphate-monoester phosphohydrolase (EC 3.1.3.1, 3.1.3.2), encoded by MetaCyc_GJXR_3415_MONOMER.
- a primary alcohol + 2 an oxidized cytochrome c550 <-> aldehyde + 2 a reduced cytochrome c550 in the intracellular. MNXR37387_i (EC 1.1.2.8), encoded by MetaCyc_GJXR_1576_MONOMER or MetaCyc_GJXR_1903_MONOMER.
- H(+) + a 2-oxocarboxylate <-> CO(2) + aldehyde in the intracellular. 2-oxo-acid carboxy-lyase (aldehyde-forming) (EC 4.1.1.1), encoded by MetaCyc_GJXR_889_MONOMER.
- a primary alcohol + an oxidized azurin <-> aldehyde + a reduced azurin in the intracellular. alcohol:azurin oxidoreductase (EC 1.1.9.1), encoded by MetaCyc_GJXR_1576_MONOMER or MetaCyc_GJXR_1903_MONOMER.
- 2 an oxidized cytochrome cL + a primary alcohol <-> 2 a reduced cytochrome cL + aldehyde in the intracellular. MNXR37386_i (EC 1.1.2.7), encoded by MetaCyc_GJXR_1576_MONOMER or MetaCyc_GJXR_1903_MONOMER.
- H2O + aldehyde + NADP(+) <-> 2 H(+) + NADPH + fatty acid anion in the intracellular. aldehyde:NADP+ oxidoreductase (EC 1.2.1.4, 1.2.1.5), encoded by MetaCyc_GJXR_156_MONOMER or MetaCyc_GJXR_231_MONOMER or MetaCyc_GJXR_232_MONOMER or MetaCyc_GJXR_473_MONOMER or MetaCyc_GJXR_800_MONOMER or MetaCyc_GJXR_2912_MONOMER.
- H2O + acyl-CoA <-> H(+) + CoA + fatty acid anion in the intracellular. Acyl-CoA hydrolase (EC 3.1.2.18, 3.1.2.19, 3.1.2.20), encoded by MetaCyc_GJXR_1650_MONOMER or MetaCyc_GJXR_2657_MONOMER.
- fatty acid anion + 1-alkyl-glycerone 3-phosphate <-> 1-acylglycerone 3-phosphate + fatty alcohol in the intracellular. MNXR61866_i (EC 2.5.1.26), encoded by MetaCyc_GJXR_2284_MONOMER or MetaCyc_GJXR_3171_MONOMER.
- 2 H(+) + acyl-CoA + 2 NADPH <-> CoA + 2 NADP(+) + fatty alcohol in the intracellular. long-chain acyl-CoA:NADPH reductase (EC 1.2.1.84), encoded by MetaCyc_GJXR_1589_MONOMER.
- H(+) + a trans-Δ3-cis-Δ7-tetradecenoyl-[acp] + NADPH <-> a cis-Δ7-tetradecenoyl-[acp] + NADP(+) in the intracellular. MNXR20967_i (EC 1.3.1.10), no gene assigned.
- a 3-oxo-cis-Δ9-hexadecenoyl-[acp] + CO(2) + holo-[acyl-carrier protein] <-> a cis-Δ7-tetradecenoyl-[acp] + a malonyl-[acp] in the intracellular. MNXR37316_i (EC 2.3.1.41), no gene assigned.
- a cis,cis-delta15,33-C52:2-[acp] + a malonyl-[acp] <-> a cis,cis-delta17,35-3-oxo-C54:2-[acp] + CO(2) + holo-[acyl-carrier protein] in the intracellular. MNXR64090_i (EC 2.3.1.179), no gene assigned.
- H(+) + a cis,cis-delta17,35-3-oxo-C54:2-[acp] + NADPH <-> a cis,cis-delta17,35-3-hydroxyC54:2-[acp] + NADP(+) in the intracellular. MNXR64025_i (EC 1.1.1.100), encoded by MetaCyc_GJXR_252_MONOMER or MetaCyc_GJXR_1406_MONOMER or MetaCyc_GJXR_1539_MONOMER.
- a cis,cis-delta17,35-3-hydroxyC54:2-[acp] <-> a trans-delta2-cis,cis-delta17,35-C54:3-[acp] + H2O in the intracellular. MNXR24463_i, no gene assigned.
- H(+) + a trans-Δ3-cis-Δ9-hexadecenoyl-[acp] + NADPH <-> NADP(+) + a palmitoleoyl-[acp] in the intracellular. MNXR20971_i (EC 1.3.1.10), no gene assigned.
- H2O + a palmitoleoyl-[acp] <-> H(+) + holo-[acyl-carrier protein] + palmitoleate in the intracellular. MNXR37888_i (EC 3.1.2.14), no gene assigned.
- a cis-keto-meroacyl-AMP + ADP + phosphate + holo-[acyl-carrier protein] <-> a cis-keto-C60-meroacyl-[acp] + ATP in the intracellular. MNXR38027_i (EC 6.2.1.-), no gene assigned.
- a cis-keto-C60-meroacyl-[acp] <-> a cis-delta21-39-hydroxy-40-methyl-C59:1-[acp] in the intracellular. MNXR24507_i (EC 2.1.1.-), no gene assigned.
- a cis-methoxy-meroacyl-AMP + ADP + phosphate + holo-[acyl-carrier protein] <-> a cis-methoxy-C59-meroacyl-[acp] + ATP in the intracellular. MNXR38025_i (EC 6.2.1.-), no gene assigned.
- a cis-methoxy-C59-meroacyl-[acp] <-> a cis-delta19-37-hydroxy-38-methyl-C57:1-[acp] in the intracellular. MNXR24469_i (EC 2.1.1.-), no gene assigned.
- an α-meroacyl-AMP + ADP + phosphate + holo-[acyl-carrier protein] <-> a C52-α-meroacyl-[acp] + ATP in the intracellular. MNXR38023_i (EC 6.2.1.-), no gene assigned.
- a C52-α-meroacyl-[acp] <-> a cis,cis-delta19,31-C50:2-[acp] in the intracellular. MNXR24530_i (EC 2.1.1.-), no gene assigned.
- H(+) + NADH(2-) + a trans-delta2-cis,cis-delta19,31-C50:3-[acp] <-> a cis,cis-delta19,31-C50:2-[acp] + NAD(+) in the intracellular. MNXR64013_i (EC 1.3.1.-), no gene assigned.
- H(+) + NADH(2-) + a trans-delta2-cis,cis-delta15,33-C52:3-[acp] <-> a cis,cis-delta15,33-C52:2-[acp] + NAD(+) in the intracellular. MNXR64019_i (EC 1.3.1.-), no gene assigned.
- H(+) + NADH(2-) + a trans-delta2-cis,cis-delta13,31-C50:3-[acp] <-> a cis,cis-delta13,31-C50:2-[acp] + NAD(+) in the intracellular. MNXR64014_i (EC 1.3.1.-), no gene assigned.
- a cis,cis-delta13,31-C50:2-[acp] + a malonyl-[acp] <-> a cis,cis-delta15,33-3-oxo-C52:2-[acp] + CO(2) + holo-[acyl-carrier protein] in the intracellular. MNXR64016_i (EC 2.3.1.179), no gene assigned.
- H(+) + a cis,cis-delta15,33-3-oxo-C52:2-[acp] + NADPH <-> a cis,cis-delta15,33-3-hydroxy C52:2-[acp] + NADP(+) in the intracellular. MNXR64017_i (EC 1.1.1.100), encoded by MetaCyc_GJXR_252_MONOMER or MetaCyc_GJXR_1406_MONOMER or MetaCyc_GJXR_1539_MONOMER.
- a cis,cis-delta15,33-3-hydroxy C52:2-[acp] <-> a trans-delta2-cis,cis-delta15,33-C52:3-[acp] + H2O in the intracellular. MNXR24427_i, no gene assigned.
- an oxidized nitroaromatic compound + NADPH <-> a reduced nitroaromatic compound + NADP(+) in the intracellular. MNXR20718_i (EC 1.-.-.-), encoded by MetaCyc_GJXR_3193_MONOMER.
- a stearoyl-[acp] + NADP(+) <-> a trans-octadec-2-enoyl-[acp] + NADPH + H(+) in the intracellular. RXN3O-5293, no gene assigned.
- H(+) + NADH(2-) + a trans-octadec-2-enoyl-[acp] <-> a stearoyl-[acp] + NAD(+) in the intracellular. MNXR23934_i (EC 1.3.1.9), no gene assigned.
- a 3-oxo-arachidoyl-[acp] + CoA + CO(2) <-> a stearoyl-[acp] + malonyl-CoA in the intracellular. MNXR64053_i (EC 2.3.1.-), no gene assigned.
- H2O + a stearoyl-[acp] <-> H(+) + stearate + holo-[acyl-carrier protein] in the intracellular. MNXR63775_i (EC 3.1.2.14), no gene assigned.
- a cis,cis-delta11,29-C48:2-[acp] + a malonyl-[acp] <-> a cis,cis-delta13,31-3-oxo-C50:2-[acp] + CO(2) + holo-[acyl-carrier protein] in the intracellular. MNXR64010_i (EC 2.3.1.179), no gene assigned.
- H(+) + a cis,cis-delta13,31-3-oxo-C50:2-[acp] + NADPH <-> a cis,cis-delta13,31-3-hydroxy C50:2-[acp] + NADP(+) in the intracellular. MNXR64011_i (EC 1.1.1.100), encoded by MetaCyc_GJXR_252_MONOMER or MetaCyc_GJXR_1406_MONOMER or MetaCyc_GJXR_1539_MONOMER.
- a cis,cis-delta13,31-3-hydroxy C50:2-[acp] <-> a trans-delta2-cis,cis-delta13,31-C50:3-[acp] + H2O in the intracellular. MNXR24416_i, no gene assigned.
- H(+) + a cis-vaccen-2-enoyl-[acp] + NADPH <-> a cis-vaccenoyl-[acp] + NADP(+) in the intracellular. MNXR23894_i, no gene assigned.
- H(+) + cis-vaccenate + holo-[acyl-carrier protein] <-> a cis-vaccenoyl-[acp] + H2O in the intracellular. MNXR37890_i (EC 3.1.2.14), no gene assigned.
- H(+) + N-acetyl-L-2-aminoadipate 6-phosphate + NADPH <-> N-acetyl-L-2-aminoadipate semialdehyde + NADP(+) + phosphate in the intracellular. MNXR22677_i, encoded by MetaCyc_GJXR_1686_MONOMER.
- H(+) + a trans-Δ3-cis-Δ5-dodecenoyl-[acp] + NADPH <-> a cis-Δ5-dodecenoyl-[acp] + NADP(+) in the intracellular. MNXR24132_i (EC 1.3.1.10), no gene assigned.
- a 3-oxo-cis-Δ7-tetradecenoyl-[acp] + CO(2) + holo-[acyl-carrier protein] <-> a cis-Δ5-dodecenoyl-[acp] + a malonyl-[acp] in the intracellular. MNXR37315_i (EC 2.3.1.41), no gene assigned.
- a cis,cis-delta11,29-3-oxo-C48:2-[acp] + CO(2) + holo-[acyl-carrier protein] <-> a cis,cis-delta9,27-C46:2-[acp] + a malonyl-[acp] in the intracellular. MNXR64082_i (EC 2.3.1.179), no gene assigned.
- H(+) + NADH(2-) + a trans-delta2-cis,cis-delta9,27-C46:3-[acp] <-> a cis,cis-delta9,27-C46:2-[acp] + NAD(+) in the intracellular. MNXR64078_i (EC 1.3.1.-), no gene assigned.
- H(+) + NADH(2-) + a trans-delta2-cis,cis-delta11,29-C48:3-[acp] <-> a cis,cis-delta11,29-C48:2-[acp] + NAD(+) in the intracellular. MNXR64089_i (EC 1.3.1.-), no gene assigned.
- H(+) + NADH(2-) + a trans-delta2-cis,cis-delta7,25-C44:3-[acp] <-> a cis,cis-delta7,25-C44:2-[acp] + NAD(+) in the intracellular. MNXR64063_i (EC 1.3.1.-), no gene assigned.
- a cis,cis-delta7,25-C44:2-[acp] + a malonyl-[acp] <-> a cis,cis-delta9,27-3-oxo-C46:2-[acp] + CO(2) + holo-[acyl-carrier protein] in the intracellular. MNXR64069_i (EC 2.3.1.179), no gene assigned.
- H(+) + a cis,cis-delta9,27-3-oxo-C46:2-[acp] + NADPH <-> a cis,cis-delta9,27-3-hydroxyC46:2-[acp] + NADP(+) in the intracellular. MNXR64073_i (EC 1.1.1.100), encoded by MetaCyc_GJXR_252_MONOMER or MetaCyc_GJXR_1406_MONOMER or MetaCyc_GJXR_1539_MONOMER.
- a cis,cis-delta9,27-3-hydroxyC46:2-[acp] <-> a trans-delta2-cis,cis-delta9,27-C46:3-[acp] + H2O in the intracellular. MNXR24559_i, no gene assigned.
- 3 H(+) + NADP(+) + divinyl protochlorophyllide a <-> NADPH + 131-oxo-magnesium-protoporphyrin IX 13-monomethyl ester in the intracellular. MNXR37828_i (EC 1.14.13.-), no gene assigned.
- 3 H(+) + NADP(+) + 131-oxo-magnesium-protoporphyrin IX 13-monomethyl ester <-> NADPH + 131-hydroxy-magnesium-protoporphyrin IX 13-monomethyl ester in the intracellular. MNXR37827_i (EC 1.14.13.-), no gene assigned.
- H2O + NADPH + magnesium-protoporphyrin IX 13-monomethyl ester <-> 3 H(+) + NADP(+) + 131-hydroxy-magnesium-protoporphyrin IX 13-monomethyl ester in the intracellular. MNXR52397_i (EC 1.14.13.-), no gene assigned.
- H(+) + NADPH + selenodiglutathione(2-) <-> H(+) + NADP(+) + glutathione + glutathioselenol(1-) in the intracellular. MNXR62701_i, no gene assigned.
- H2O + S-(2-hydroxyacyl)glutathione <-> glutathione + 2-hydroxy carboxylate in the intracellular. S-(2-Hydroxyacyl)glutathione hydrolase (EC 3.1.2.6), encoded by MetaCyc_GJXR_657_MONOMER or MetaCyc_GJXR_2631_MONOMER.
- 3 H(+) + selenous acid + AMP + glutathione disulfide(2-) <-> 2 H(+) + adenosine 5'-phosphoselenate + 2 glutathione in the intracellular. MNXR62674_i (EC 1.8.4.9), no gene assigned.
- H2O + S-sulfanylglutathionate(1-) + dioxygen <-> H(+) + glutathione + HSO(3)(-) in the intracellular. S-sulfanylglutathione:oxygen oxidoreductase (EC 1.13.11.18), no gene assigned.
- glutathione + intracellular S0 <-> S-sulfanylglutathionate(1-) in the intracellular. MNXR23095_i, no gene assigned.
- 3 H2O + [DsrC] persulfide <-> HSO(3)(-) + a DsrC protein with an intramolecular disulfide bond in the intracellular. MNXR21811_i (EC 1.8.99.1), encoded by MetaCyc_GJXR_2424_MONOMER.
- a DsrC protein with an intramolecular disulfide bond <-> a DsrC sulfur carrier protein in the intracellular. MNXR21792_i, no gene assigned.
- 3 H2O + [DsrC] persulfide <-> HSO(3)(-) + a DsrC sulfur carrier protein in the intracellular. MNXR21790_i (EC 1.8.99.1), encoded by MetaCyc_GJXR_2424_MONOMER.
- a DsrEFH complex + [DsrC] persulfide <-> [DsrEFH complex] persulfide + a DsrC sulfur carrier protein in the intracellular. MNXR21810_i, no gene assigned.
- a DsrEFH complex + a perthiol <-> [DsrEFH complex] persulfide + holo-[acyl-carrier protein] in the intracellular. MNXR37480_i, no gene assigned.
- a cis,cis-delta5,23-C42:2-[acp] + a malonyl-[acp] <-> a cis,cis-delta7,25-3-oxo-C44:2-[acp] + CO(2) + holo-[acyl-carrier protein] in the intracellular. MNXR64048_i (EC 2.3.1.179), no gene assigned.
- H(+) + a cis,cis-delta7,25-3-oxo-C44:2-[acp] + NADPH <-> a cis,cis-delta7,25-3-hydroxyC44:2-[acp] + NADP(+) in the intracellular. MNXR64056_i (EC 1.1.1.100), encoded by MetaCyc_GJXR_252_MONOMER or MetaCyc_GJXR_1406_MONOMER or MetaCyc_GJXR_1539_MONOMER.
- a cis,cis-delta7,25-3-hydroxyC44:2-[acp] <-> a trans-delta2-cis,cis-delta7,25-C44:3-[acp] + H2O in the intracellular. MNXR24526_i, no gene assigned.
- 1-pyrroline-3-hydroxy-5-carboxylate + NADP(+) + 2 H2O <-> NADPH + H(+) + 4-hydroxy-L-glutamate: C5H8NO5 in the intracellular. RXN-14050, encoded by MetaCyc_GJXR_1238_MONOMER.
- H(+) + NADPH + a 3-oxo-dodecanoyl-[acp] <-> a (R)-3-hydroxydodecanoyl-[acp] + NADP(+) in the intracellular. MNXR23874_i (EC 1.1.1.100), encoded by MetaCyc_GJXR_252_MONOMER or MetaCyc_GJXR_1406_MONOMER or MetaCyc_GJXR_1539_MONOMER or MetaCyc_GJXR_2571_MONOMER.
- H2O + a trans dodec-2-enoyl-[acp] <-> a (R)-3-hydroxydodecanoyl-[acp] in the intracellular. MNXR23875_i (EC 4.2.1.59), encoded by MetaCyc_GJXR_2571_MONOMER.
- H(+) + NADPH + a 3-oxo-decanoyl-[acp] <-> NADP(+) + an (R)-3-hydroxydecanoyl-[acp] in the intracellular. MNXR23871_i (EC 1.1.1.100), encoded by MetaCyc_GJXR_252_MONOMER or MetaCyc_GJXR_1406_MONOMER or MetaCyc_GJXR_1539_MONOMER or MetaCyc_GJXR_2571_MONOMER.
- H2O + a trans-Δ2-decenoyl-[acp] <-> an (R)-3-hydroxydecanoyl-[acp] in the intracellular. MNXR20342_i (EC 4.2.1.59), no gene assigned.
- H(+) + NADPH + a 3-oxo-octanoyl-[acp] <-> a (R)-3-hydroxyoctanoyl-[acp] + NADP(+) in the intracellular. MNXR23868_i (EC 1.1.1.100), encoded by MetaCyc_GJXR_252_MONOMER or MetaCyc_GJXR_1406_MONOMER or MetaCyc_GJXR_1539_MONOMER or MetaCyc_GJXR_2571_MONOMER.
- H2O + a trans oct-2-enoyl-[acp] <-> a (R)-3-hydroxyoctanoyl-[acp] in the intracellular. MNXR20007_i (EC 4.2.1.59), encoded by MetaCyc_GJXR_2571_MONOMER.
- H(+) + NADPH + a 3-oxo-myristoyl-[acp] <-> NADP(+) + an (3R)-3-hydroxymyristoyl-[acp] in the intracellular. MNXR23878_i (EC 1.1.1.100), encoded by MetaCyc_GJXR_252_MONOMER or MetaCyc_GJXR_1406_MONOMER or MetaCyc_GJXR_1539_MONOMER or MetaCyc_GJXR_2571_MONOMER.
- H2O + a trans tetradec-2-enoyl-[acp] <-> an (3R)-3-hydroxymyristoyl-[acp] in the intracellular. MNXR23879_i (EC 4.2.1.59), no gene assigned.
- H(+) + NADPH + a crotonyl-[acp] <-> NADP(+) + a butyryl-[acp] in the intracellular. MNXR23862_i (EC 1.3.1.39), encoded by MetaCyc_GJXR_2571_MONOMER.
- H(+) + a butyryl-[acp] + malonyl-CoA <-> CoA + CO(2) + a 3-oxo-hexanoyl-[acp] in the intracellular. MNXR63792_i (EC 2.3.1.41), encoded by MetaCyc_GJXR_2571_MONOMER.
- H(+) + NADPH + a 3-oxo-hexanoyl-[acp] <-> an (R)-3-hydroxyhexanoyl-[acp] + NADP(+) in the intracellular. MNXR23864_i (EC 1.1.1.100), no gene assigned.
- H2O + a trans hex-2-enoyl-[acp] <-> an (R)-3-hydroxyhexanoyl-[acp] in the intracellular. MNXR23865_i (EC 4.2.1.59), encoded by MetaCyc_GJXR_2571_MONOMER.
- H(+) + NADPH + a trans-Δ2-decenoyl-[acp] <-> NADP(+) + a decanoyl-[acp] in the intracellular. MNXR23872_i (EC 1.3.1.39), encoded by MetaCyc_GJXR_2571_MONOMER.
- CO(2) + a 3-oxo-dodecanoyl-[acp] + holo-[acyl-carrier protein] <-> a decanoyl-[acp] + a malonyl-[acp] in the intracellular. MNXR37883_i (EC 2.3.1.41), no gene assigned.
- H(+) + a decanoyl-[acp] + malonyl-CoA <-> CoA + CO(2) + a 3-oxo-dodecanoyl-[acp] in the intracellular. MNXR63795_i (EC 2.3.1.41), encoded by MetaCyc_GJXR_2571_MONOMER.
- CoA + oxidized ferredoxin + 5-chloro-4-hydroxy-2-oxopentanoate <-> 4-chloro-3-hydroxybutyryl-CoA + CO(2) + reduced ferredoxin in the intracellular. MNXR62453_i (EC 4.1.1.-), no gene assigned.
- 4-chloro-3-hydroxybutyryl-CoA <-> 4-chloro-crotonyl-CoA + H2O in the intracellular. MNXR21671_i (EC 4.2.1.-), encoded by MetaCyc_GJXR_137_MONOMER.
- 2 H(+) + 2 ferrocytochrome b-561 + CO(2) <-> 2 ferricytochrome b-561 + H2O + carbon monoxide in the intracellular. MNXR61462_i (EC 1.2.2.4), encoded by MetaCyc_GJXR_385_MONOMER or MetaCyc_GJXR_386_MONOMER.
- H(+) + CO(2) + reduced ferredoxin <-> oxidized ferredoxin + H2O + carbon monoxide in the intracellular. MNXR57132_i (EC 1.2.7.4), encoded by MetaCyc_GJXR_385_MONOMER or MetaCyc_GJXR_386_MONOMER.
- CoA + a [methyl-Co(III) corrinoid Fe-S protein] + carbon monoxide <-> acetyl-CoA(4-) + a [Co(I) corrinoid Fe-S protein] in the intracellular. MNXR61853_i (EC 2.3.1.169), encoded by MetaCyc_GJXR_3769_MONOMER.
- 5-methyltetrahydrofolate(2-) + a [Co(I) corrinoid Fe-S protein] <-> (6S)-5,6,7,8-tetrahydrofolate + a [methyl-Co(III) corrinoid Fe-S protein] in the intracellular. MNXR20546_i (EC 2.1.1.258), no gene assigned.
- a [glycine-cleavage complex H protein] N6-aminomethyldihydrolipoyl-L-lysine + (6S)-5,6,7,8-tetrahydrofolate <-> a [glycine-cleavage complex H protein] N6-dihydrolipoyl-L-lysine + NH4(+) + (6R)-5,10-methylenetetrahydrofolate in the intracellular. MNXR20390_i (EC 2.1.2.10), encoded by MetaCyc_GJXR_2239_MONOMER.
- H(+) + NADH(2-) + a [glycine-cleavage complex H protein] N6-lipoyl-L-lysine <-> a [glycine-cleavage complex H protein] N6-dihydrolipoyl-L-lysine + NAD(+) in the intracellular. MNXR23378_i (EC 1.8.1.4), encoded by MetaCyc_GJXR_477_MONOMER or MetaCyc_GJXR_3373_MONOMER or MetaCyc_GJXR_3408_MONOMER.
- H(+) + NADH(2-) + a trans-delta2-cis,cis-delta5,23-C42:3-[acp] <-> a cis,cis-delta5,23-C42:2-[acp] + NAD(+) in the intracellular. MNXR64036_i (EC 1.3.1.-), no gene assigned.
- H(+) + NADH(2-) + acetyl-CoA(4-) + acetaldehyde <-> CoA + acetoin + NAD(+) in the intracellular. acetyl-CoA:acetoin O-acetyltransferase (EC 2.3.1.190), no gene assigned.
- H(+) + pyruvate + acetaldehyde <-> acetoin + CO(2) in the intracellular. MNXR24125_i, encoded by MetaCyc_GJXR_889_MONOMER.
- 2 acetaldehyde <-> acetoin in the intracellular. MNXR24604_i, encoded by MetaCyc_GJXR_889_MONOMER.
- H(+) + pyruvate <-> CO(2) + acetaldehyde in the intracellular. pyruvate carboxy-lyase (acetaldehyde-forming) (EC 4.1.1.1, 4.1.1.7, 4.1.1.72, 4.1.1.74, 4.1.1.82), no gene assigned.
- 4-fluoro-L-threonine zwitterion + acetaldehyde <-> L-threonine zwitterion + fluoroacetaldehyde in the intracellular. fluoroacetaldehyde:L-threonine aldehydetransferase (EC 2.2.1.8), no gene assigned.
- H2O + fluoroacetaldehyde + NAD(+) <-> 2 H(+) + NADH(2-) + fluoroacetate in the intracellular. fluoroacetaldehyde:NAD+ oxidoreductase (EC 1.2.1.69), no gene assigned.
- H(+) + NADH(2-) + a trans-delta2-cis,cis-delta17,29-C48:3-[acp] <-> a cis,cis-delta17,29-C48:2-[acp] + NAD(+) in the intracellular. MNXR64083_i (EC 1.3.1.-), no gene assigned.
- a cis,cis-delta17,29-C48:2-[acp] + a malonyl-[acp] <-> a cis,cis-delta19,31-3-oxo-C50:2-[acp] + CO(2) + holo-[acyl-carrier protein] in the intracellular. MNXR64087_i (EC 2.3.1.179), no gene assigned.
- H(+) + a cis,cis-delta19,31-3-oxo-C50:2-[acp] + NADPH <-> a cis,cis-delta19,31-3-hydroxyC50:2-[acp] + NADP(+) in the intracellular. MNXR64091_i (EC 1.1.1.100), encoded by MetaCyc_GJXR_252_MONOMER or MetaCyc_GJXR_1406_MONOMER or MetaCyc_GJXR_1539_MONOMER.
- a cis,cis-delta19,31-3-hydroxyC50:2-[acp] <-> a trans-delta2-cis,cis-delta19,31-C50:3-[acp] + H2O in the intracellular. MNXR24411_i, no gene assigned.
- H(+) + NADPH + a trans oct-2-enoyl-[acp] <-> NADP(+) + an octanoyl-[acp] in the intracellular. MNXR23869_i (EC 1.3.1.39), encoded by MetaCyc_GJXR_2571_MONOMER.
- an octanoyl-[acp] + lipoylprotein <-> a [lipoyl-carrier protein] N6-octanoyl-L-lysine + holo-[acyl-carrier protein] in the intracellular. MNXR63989_i (EC 2.3.1.181), no gene assigned.
- a [glycine-cleavage complex H protein] N6-octanoyl-L-lysine + lipoylprotein <-> a [lipoyl-carrier protein] N6-octanoyl-L-lysine + glycine cleavage system lipoyl carrier in the intracellular. MNXR62756_i (EC 2.3.1.-), no gene assigned.
- ATP + octanoate + lipoylprotein <-> diphosphate(3-) + AMP + a [lipoyl-carrier protein] N6-octanoyl-L-lysine in the intracellular. MNXR63877_i, no gene assigned.
- 2 5'-deoxyadenosine + 2 L-methionine zwitterion + a [lipoyl-carrier protein] N6-lipoyl-L-lysine <-> 2 S-adenosyl-L-methionine + a [lipoyl-carrier protein] N6-octanoyl-L-lysine + 2 hydrogen sulfide in the intracellular. MNXR63990_i (EC 2.8.1.8), encoded by MetaCyc_GJXR_2246_MONOMER.
- H(+) + S-adenosyl-L-homocysteine + 5'-deoxyadenosine + L-methionine zwitterion + an unsulfurated sulfur acceptor + 2-methylthio-N-6-isopentyl adenosine-37 tRNA <-> 2 S-adenosyl-L-methionine + N-6-isopentyl adenosine-37 tRNA + S-sulfanyl-[acceptor] in the intracellular. MNXR49860_i (EC 2.8.1.-), encoded by MetaCyc_GJXR_2777_MONOMER.
- an L-cysteine desulfurase + S-sulfanyl-[acceptor] <-> an [L-cysteine desulfurase]-S-sulfanyl-L-cysteine + a sulfur acceptor in the intracellular. MNXR49618_i, encoded by MetaCyc_GJXR_1519_MONOMER or MetaCyc_GJXR_3085_MONOMER.
- L-cysteine zwitterion + an L-cysteine desulfurase <-> L-alanine zwitterion + an [L-cysteine desulfurase]-S-sulfanyl-L-cysteine in the intracellular. MNXR24160_i (EC 2.8.1.7), encoded by MetaCyc_GJXR_1519_MONOMER or MetaCyc_GJXR_3085_MONOMER.
- AMP + an L-cysteine desulfurase + a thiocarboxy-adenylated-[ThiS-Protein] <-> an [L-cysteine desulfurase]-S-sulfanyl-L-cysteine + a carboxy-adenylated-[ThiS sulfur-carrier protein] in the intracellular. MNXR22265_i, no gene assigned.
- a ThiI sulfur-carrier protein + AMP + a thiocarboxy-adenylated-[ThiS-Protein] <-> a [ThiI sulfur-carrier protein]-S-sulfanylcysteine + a carboxy-adenylated-[ThiS sulfur-carrier protein] in the intracellular. MNXR24016_i, no gene assigned.
- L-cysteine zwitterion + a [ThiI sulfur-carrier protein]-L-cysteine <-> a [ThiI sulfur-carrier protein]-S-sulfanylcysteine + L-alanine zwitterion in the intracellular. MNXR49832_i (EC 2.8.1.7), encoded by MetaCyc_GJXR_1519_MONOMER or MetaCyc_GJXR_3085_MONOMER.
- H(+) + L-cysteine zwitterion + a sulfur acceptor <-> L-alanine zwitterion + S-sulfanyl-[acceptor] in the intracellular. MNXR62633_i (EC 2.8.1.7), encoded by MetaCyc_GJXR_1519_MONOMER or MetaCyc_GJXR_3085_MONOMER.
- H(+) + biotin + 2 5'-deoxyadenosine + 2 L-methionine zwitterion + an unsulfurated sulfur acceptor <-> dethiobiotin(1-) + 2 S-adenosyl-L-methionine + S-sulfanyl-[acceptor] in the intracellular. MNXR49040_i (EC 2.8.1.6), encoded by MetaCyc_GJXR_1621_MONOMER.
- 5'-chloro-5'-deoxyadenosine + L-methionine zwitterion <-> S-adenosyl-L-methionine + Cl(-) in the intracellular. S-adenosyl-L-methionine:chloride adenosyltransferase (EC 2.5.1.94), no gene assigned.
- H(+) + 3-methoxy-5-hydroxytoluene + S-adenosyl-L-homocysteine <-> S-adenosyl-L-methionine + orcinol in the intracellular. MNXR23570_i (EC 2.1.1.6), encoded by MetaCyc_GJXR_1736_MONOMER.
- H(+) + a guaiacol + S-adenosyl-L-homocysteine <-> L-leucine zwitterion + S-adenosyl-L-methionine in the intracellular. MNXR61896_i (EC 2.1.1.6), encoded by MetaCyc_GJXR_1736_MONOMER.
- H(+) + 3-O-methyldopa + S-adenosyl-L-homocysteine <-> S-adenosyl-L-methionine + L-dopa zwitterion in the intracellular. MNXR21073_i (EC 2.1.1.6), no gene assigned.
- 5'-deoxy-5'-fluoroadenosine + L-methionine zwitterion <-> S-adenosyl-L-methionine + fluoride in the intracellular. S-adenosyl-L-methionine:fluoride adenosyltransferase (EC 2.5.1.63), no gene assigned.
- trans-aconitate(3-) + S-adenosyl-L-methionine <-> S-adenosyl-L-homocysteine + (2E)-3-(methoxycarbonyl)pent-2-enedioate(2-) in the intracellular. S-adenosyl-L-methionine:(E)-prop-1-ene-1,2,3-tricarboxylate 2'-O-methyltransferase (EC 2.1.1.144), encoded by MetaCyc_GJXR_307_MONOMER.
- H(+) + S-adenosyl-L-homocysteine + tRNA containing 5-methylaminomethyl-2-thiouridylate <-> S-adenosyl-L-methionine + a tRNA containing 5-aminomethyl-2-thiouridine in the intracellular. S-adenosyl-L-methionine:tRNA 5-methylaminomethyl-2-thiouridine methyltransferase (EC 2.1.1.61), encoded by MetaCyc_GJXR_3084_MONOMER.
- S-adenosyl-L-methionine + a reduced flavodoxin + a [formate C acetyltransferase]-glycine <-> a [formate C acetyltransferase]-glycin -2-yl radical + a flavodoxin semiquinone + 5'-deoxyadenosine + L-methionine zwitterion in the intracellular. MNXR49917_i (EC 1.97.1.4), encoded by MetaCyc_GJXR_3200_MONOMER.
- 2 H(+) + 2-iminoacetate + 5'-deoxyadenosine + L-methionine zwitterion + 4-methylphenol + an oxidized electron acceptor <-> S-adenosyl-L-methionine + AH2 + L-tyrosine zwitterion in the intracellular. MNXR57578_i (EC 4.1.99.19), no gene assigned.
- 3-oxo-23,24-bisnorchol-4-en-22-oyl-CoA + an oxidized electron acceptor <-> 3-one-23,24-bisnorchol-1,4-dien-22-yl-CoA + AH2 in the intracellular. MNXR62676_i (EC 1.3.99.4), encoded by MetaCyc_GJXR_3642_MONOMER.
- H2O + hydroxylamine + an oxidized electron acceptor <-> NH4(+) + AH2 + dioxygen in the intracellular. ammonia monooxygenase (EC 1.14.99.39), no gene assigned.
- an oxidized electron acceptor + cholest-4-en-3-one <-> cholest-dien-3-one + AH2 in the intracellular. MNXR62664_i (EC 1.3.99.4), encoded by MetaCyc_GJXR_3642_MONOMER.
- 3-oxosteroid + an oxidized electron acceptor <-> a 3-oxo-D1-steroid + AH2 in the intracellular. MNXR61632_i (EC 1.3.99.4), encoded by MetaCyc_GJXR_3642_MONOMER.
- 2 H(+) + AMP + HSO(3)(-) + an oxidized electron acceptor <-> AH2 + adenosine 5'-phosphosulfate in the intracellular. AMP,sulfite:acceptor oxidoreductase (adenosine-5'-phosphosulfate-forming) (EC 1.8.99.2), encoded by MetaCyc_GJXR_2425_MONOMER.
- chloroacetaldehyde + AH2 <-> 2-chloroethanol + an oxidized electron acceptor in the intracellular. MNXR62038_i (EC 1.1.99.-), no gene assigned.
- octan-1-ol + an oxidized electron acceptor <-> AH2 + octanal in the intracellular. MNXR62089_i (EC 1.1.99.-), encoded by MetaCyc_GJXR_1327_MONOMER.
- 2 H2O + an oleoyl-[acp] + an oxidized electron acceptor <-> AH2 + dioxygen + a stearoyl-[acp] in the intracellular. MNXR61456_i (EC 1.14.19.2), encoded by MetaCyc_GJXR_857_MONOMER or MetaCyc_GJXR_1143_MONOMER.
- AH2 + (S)-DNPA <-> 5-Deoxodihydrokalafungin + an oxidized electron acceptor in the intracellular. MNXR63994_i, no gene assigned.
- AH2 <-> an oxidized electron acceptor + H2 in the intracellular. hydrogen:(acceptor) oxidoreductase (EC 1.12.1.2, 1.12.2.1, 1.12.99.6), encoded by MetaCyc_GJXR_92_MONOMER or MetaCyc_GJXR_93_MONOMER.
- H(+) + 2-acetyllactate + an oxidized electron acceptor <-> CO(2) + butane-2,3-dione + AH2 in the intracellular. MNXR63289_i, no gene assigned.
- H(+) + formate + an oxidized electron acceptor <-> CO(2) + AH2 in the intracellular. formate:acceptor oxidoreductase (EC 1.1.99.33), encoded by MetaCyc_GJXR_2954_MONOMER.
- pyruvate + AH2 <-> (S)-lactate + an oxidized electron acceptor in the intracellular. MNXR62000_i, encoded by MetaCyc_GJXR_722_MONOMER or MetaCyc_GJXR_1913_MONOMER.
- AH2 + (2E)-3-[(3aS,4S,5R,7aS)-5-hydroxy-7a-methyl-1-oxo-octahydro-1H-inden-4-yl]prop-2-enoyl-CoA <-> 5-hydroxy-3-[(3aS,4S,5R,7aS)-7a-methyl-1,5-dioxo-octahydro-1H-inden-4-yl]propanoyl-CoA + an oxidized electron acceptor in the intracellular. MNXR62680_i (EC 1.3.99.-), encoded by MetaCyc_GJXR_3665_MONOMER.